Path2Models BMID000000141578: Tryptophan metabolism
Organism: Anaeromyxobacter dehalogenans (strain 2CP-C)
15 reactions and 17 genes.
The model assigns no subsystems; reactions are grouped by the KEGG pathway of their KEGG reaction, so a group may be only a fragment of its pathway. Arrows are two-way because the pipeline did not curate directions.

- H2O + crotonoyl-CoA(4-) <-> (S)-3-hydroxybutanoyl-CoA(4-) in the intracellular. (S)-3-Hydroxybutanoyl-CoA hydro-lyase (EC 4.2.1.-, 4.2.1.116, 4.2.1.17, 4.2.1.55), encoded by Adeh_0408 or Adeh_1666 or MetaCyc_GI2Z_3797_MONOMER. KEGG R03026.
- H(+) + NADH(2-) + acetoacetyl-CoA(4-) <-> (S)-3-hydroxybutanoyl-CoA(4-) + NAD(+) in the intracellular. (S)-3-Hydroxybutanoyl-CoA:NAD+ oxidoreductase (EC 1.1.1.157, 1.1.1.211, 1.1.1.35), encoded by Adeh_0358 or Adeh_0408 or Adeh_1667. KEGG R01975.
- CoA + 2-oxoadipate(2-) + NAD(+) <-> NADH(2-) + CO(2) + glutaryl-CoA(5-) in the intracellular. 2-oxoadipate dehydrogenase complex (EC 1.2.1.52, 1.2.4.2, 1.8.1.4, 2.3.1.61), encoded by Adeh_0781. KEGG R01933.
- dioxygen + L-tryptophan zwitterion <-> CO(2) + H2O + indole-3-acetamide in the intracellular. L-tryptophan:oxygen 2-oxidoreductase (decarboxylating) (EC 1.13.12.3), no gene assigned. KEGG R00679.
- H2O + indole-3-acetamide <-> NH4(+) + indole-3-acetate in the intracellular. Indole-3-acetamide amidohydrolase (EC 3.5.1.4), encoded by Adeh_2922 or Adeh_3433 or MetaCyc_GI2Z_3986_MONOMER or MetaCyc_GI2Z_2963_MONOMER or MetaCyc_GI2Z_3482_MONOMER. KEGG R03096.
- H(+) + indole-3-acetonitrile + 2 H2O <-> H(+) + NH4(+) + indole-3-acetate in the intracellular. 3-Indoleacetonitrile aminohydrolase (EC 3.5.5.1), encoded by MetaCyc_GI2Z_3626_MONOMER. KEGG R03093.
- indole-3-acetamide <-> indole-3-acetonitrile + H2O in the intracellular. Indole-3-acetamide hydro-lyase (EC 4.2.1.84), no gene assigned. KEGG R04020.
- CoA + acetoacetyl-CoA(4-) <-> 2 acetyl-CoA(4-) in the intracellular. Acetyl-CoA:acetyl-CoA C-acetyltransferase (EC 2.3.1.16, 2.3.1.9), encoded by Adeh_0062 or Adeh_2365. KEGG R00238.
- H2O + 3-hydroxy-L-kynurenine zwitterion <-> H(+) + L-alanine zwitterion + 3-hydroxyanthranilate in the intracellular. 3-Hydroxy-L-kynurenine hydrolase (EC 3.7.1.3), encoded by Adeh_3164 or MetaCyc_GI2Z_3205_MONOMER. KEGG R02668.
- H(+) + cis,cis-2-amino-3-(3-oxoprop-1-enyl)but-2-enedioate <-> 3-hydroxyanthranilate + dioxygen in the intracellular. 3-Hydroxyanthranilate:oxygen 3,4-oxidoreductase (decyclizing) (EC 1.13.11.6), no gene assigned. KEGG R02665.
- dioxygen + L-tryptophan zwitterion <-> N-formyl-L-kynurenine zwitterion in the intracellular. L-tryptophan:oxygen 2,3-oxidoreductase (decyclizing) (EC 1.13.11.11, 1.13.11.52), encoded by Adeh_3165. KEGG R00678.
- H(+) + N-formylanthranilate + L-alanine zwitterion <-> N-formyl-L-kynurenine zwitterion + H2O in the intracellular. Formylkynurenine hydrolase (EC 3.7.1.3), encoded by Adeh_3164. KEGG R03936.
- H2O + NADP(+) + 3-hydroxy-L-kynurenine zwitterion <-> H(+) + L-kynurenine zwitterion + dioxygen + NADPH in the intracellular. L-Kynurenine,NADPH:oxygen oxidoreductase (3-hydroxylating) (EC 1.14.13.9), no gene assigned. KEGG R01960.
- H2O + L-kynurenine zwitterion <-> H(+) + anthranilate + L-alanine zwitterion in the intracellular. L-Kynurenine hydrolase (EC 3.7.1.3), encoded by Adeh_3164 or MetaCyc_GI2Z_3205_MONOMER. KEGG R00987.
- H2O + quinolinate(2-) <-> cis,cis-2-amino-3-(3-oxoprop-1-enyl)but-2-enedioate in the intracellular. R04293, no gene assigned. KEGG R04293.